One subsystem of 60920.0 (lanl/friendlyNets), a genome-scale metabolic model of Sanguibacter keddieii: 26 reactions and 10 genes.
The model file names no subsystems; reactions are grouped by the subsystem or pathway that their identifiers have in BiGG, VMH, KEGG or MetaCyc, so a group may be only a fragment of its pathway.

- (2E)-Dodecenoyl-[acp] + NADH + 2 H+ -> Dodecanoyl-ACP + NAD in the cytosol. Dodecanoyl-[acyl-carrier protein]:malonyl-CoA C-acyltransferase(decarboxylating, oxoacyl- and enoyl-reducing) (EC 1.3.1.9, 2.3.1.86), encoded by ACZ22097.1.
- Dodecanoyl-ACP + Malonyl-acyl-carrierprotein- -> 3-oxotetradecanoyl-acp + CO2 + ACP in the cytosol. dodecanoyl-[acyl-carrier-protein]:malonyl-[acyl-carrier-protein] C-acyltransferase (decarboxylating) (EC 2.3.1.179, 2.3.1.180, 2.3.1.41), encoded by ACZ21346.1.
- HMA + NADP <-> NADPH + 3-oxotetradecanoyl-acp in the cytosol. (3R)-3-Hydroxytetradecanoyl-[acyl-carrier-protein]:NADP+ oxidoreductase (EC 1.1.1.100, 2.3.1.85, 2.3.1.86), encoded by ACZ22098.1.
- H+ + Malonyl-CoA + ACP <-> CoA + Malonyl-acyl-carrierprotein- in the cytosol. Malonyl-CoA:[acyl-carrier-protein] S-malonyltransferase (EC 2.3.1.39, 2.3.1.85, 2.3.1.86), encoded by ACZ21349.1 or ACZ21347.1.
- Butyryl-ACP + Malonyl-acyl-carrierprotein- -> 3-Oxohexanoyl-[acp] + CO2 + ACP in the cytosol. butyryl-[acyl-carrier protein]:malonyl-[acyl-carrier-protein] C-acyltransferase (decarboxylating) (EC 2.3.1.179, 2.3.1.180, 2.3.1.41), encoded by ACZ21346.1.
- D-3-Hydroxyhexanoyl-[acp] + NADP <-> NADPH + 3-Oxohexanoyl-[acp] in the cytosol. (3R)-3-Hydroxyhexanoyl-[acyl-carrier-protein]:NADP+ oxidoreductase (EC 1.1.1.100, 2.3.1.85, 2.3.1.86), encoded by ACZ22098.1.
- Acetyl-CoA + ACP <-> CoA + Acetyl-ACP in the cytosol. acetyl-CoA:[acyl-carrier-protein] S-acetyltransferase (EC 2.3.1.179, 2.3.1.180, 2.3.1.38), encoded by ACZ21347.1.
- Acetyl-ACP + Malonyl-acyl-carrierprotein- -> CO2 + Acetoacetyl-ACP + ACP in the cytosol. Acyl-[acyl-carrier-protein]:malonyl-[acyl-carrier-protein] C-acyltransferase (decarboxylating) (EC 2.3.1.179, 2.3.1.180, 2.3.1.41), encoded by ACZ21346.1.
- (R)-3-Hydroxybutanoyl-[acyl-carrier protein] + NADP <-> NADPH + Acetoacetyl-ACP in the cytosol. (3R)-3-Hydroxybutanoyl-[acyl-carrier protein]:NADP+ oxidoreductase (EC 1.1.1.100, 2.3.1.85, 2.3.1.86), encoded by ACZ22098.1.
- Hexanoyl-ACP + H+ + Malonyl-acyl-carrierprotein- -> 3-oxooctanoyl-acp + CO2 + ACP in the cytosol. hexanoyl-[acyl-carrier protein]:malonyl-[acyl-carrier-protein] C-acyltransferase (decarboxylating) (EC 2.3.1.179, 2.3.1.180, 2.3.1.41), encoded by ACZ21346.1.
- (R)-3-Hydroxyoctanoyl-[acyl-carrier protein] + NADP <-> NADPH + H+ + 3-oxooctanoyl-acp in the cytosol. (3R)-3-Hydroxyoctanoyl-[acyl-carrier-protein]:NADP+ oxidoreductase (EC 1.1.1.100, 2.3.1.85, 2.3.1.86), encoded by ACZ22098.1.
- Acetyl-CoA + Malonyl-acyl-carrierprotein- -> Acetoacetyl-ACP + CoA + CO2 in the cytosol. FabH (EC 2.3.1.180), encoded by ACZ21348.1.
- Decanoyl-ACP + Malonyl-acyl-carrierprotein- -> 3-oxododecanoyl-acp + CO2 + ACP in the cytosol. Decanoyl-[acyl-carrier protein]:malonyl-[acyl-carrier-protein] C-acyltransferase (decarboxylating) (EC 2.3.1.179, 2.3.1.180, 2.3.1.41), encoded by ACZ21346.1.
- D-3-Hydroxydodecanoyl-[acp] + NADP <-> NADPH + 3-oxododecanoyl-acp in the cytosol. (3R)-3-Hydroxydodecanoyl-[acyl-carrier-protein]:NADP+ oxidoreductase (EC 1.1.1.100, 2.3.1.85, 2.3.1.86), encoded by ACZ22098.1.
- Myristoyl-ACP + Malonyl-acyl-carrierprotein- -> CO2 + 3-oxohexadecanoyl-acp + ACP in the cytosol. Tetradecanoyl-[acyl-carrier protein]:malonyl-[acyl-carrier-protein] C-acyltransferase (decarboxylating) (EC 2.3.1.179, 2.3.1.180, 2.3.1.41), encoded by ACZ21346.1.
- R-3-hydroxypalmitoyl-acyl-carrierprotein- + NADP <-> 3-oxohexadecanoyl-acp + NADPH in the cytosol. (3R)-3-Hydroxypalmitoyl-[acyl-carrier-protein]:NADP+ oxidoreductase (EC 1.1.1.100, 2.3.1.85, 2.3.1.86), encoded by ACZ22098.1.
- Octanoyl-ACP + Malonyl-acyl-carrierprotein- -> CO2 + 3-oxodecanoyl-acp + ACP in the cytosol. Octanoyl-[acyl-carrier protein]:malonyl-[acyl-carrier-protein] C-acyltransferase (decarboxylating) (EC 2.3.1.179, 2.3.1.180, 2.3.1.41), encoded by ACZ21346.1.
- (R)-3-Hydroxydecanoyl-[acyl-carrier protein] + NADP <-> 3-oxodecanoyl-acp + NADPH + H+ in the cytosol. (3R)-3-Hydroxydecanoyl-[acyl-carrier-protein]:NADP+ oxidoreductase (EC 1.1.1.100, 2.3.1.85, 2.3.1.86), encoded by ACZ22098.1.
- (2E)-Decenoyl-[acp] + NADH + 2 H+ -> NAD + Decanoyl-ACP in the cytosol. Decanoyl-[acyl-carrier protein]:malonyl-CoA C-acyltransferase(decarboxylating, oxoacyl- and enoyl-reducing) (EC 1.3.1.9, 2.3.1.86), encoded by ACZ22097.1.
- But-2-enoyl-[acyl-carrier protein] + NADH + 2 H+ -> NAD + Butyryl-ACP in the cytosol. Butyryl-[acyl-carrier protein]:malonyl-CoA C-acyltransferase(decarboxylating, oxoacyl- and enoyl-reducing) (EC 1.3.1.9, 2.3.1.86), encoded by ACZ22097.1.
- (2E)-Octenoyl-[acp] + NADH + H+ -> Octanoyl-ACP + NAD in the cytosol. Octanoyl-[acyl-carrier protein]:malonyl-CoA C-acyltransferase(decarboxylating, oxoacyl- and enoyl-reducing) (EC 1.3.1.9, 2.3.1.86), encoded by ACZ22097.1.
- ATP + CoA + Palmitate -> Palmitoyl-CoA + PPi + AMP + H+ in the cytosol. Palmitate:CoA ligase (AMP-forming) (EC 6.2.1.3), encoded by ACZ21720.1 or ACZ21511.1 or ACZ22343.1.
- ATP + Acetyl-CoA + H2CO3 -> ADP + Phosphate + H+ + Malonyl-CoA in the cytosol. Acetyl-CoA:carbon-dioxide ligase (ADP-forming) (EC 6.4.1.2), encoded by ACZ22448.1 or ACZ22448.1.
- (2E)-Hexadecenoyl-[acp] + NADH + H+ -> NAD + hexadecanoyl-acp in the cytosol. Hexadecanoyl-[acyl-carrier protein]:malonyl-CoA C-acyltransferase(decarboxylating, oxoacyl- and enoyl-reducing) (EC 1.3.1.9, 2.3.1.86), encoded by ACZ22097.1.
- (2E)-Tetradecenoyl-[acp] + NADH + 2 H+ -> NAD + Myristoyl-ACP in the cytosol. Tetradecanoyl-[acyl-carrier protein]:malonyl-CoA C-acyltransferase(decarboxylating, oxoacyl- and enoyl-reducing) (EC 1.3.1.9, 2.3.1.86), encoded by ACZ22097.1.
- (2E)-Hexenoyl-[acp] + NADH + H+ -> NAD + Hexanoyl-ACP in the cytosol. Hexanoyl-[acyl-carrier protein]:malonyl-CoA C-acyltransferase(decarboxylating, oxoacyl- and enoyl-reducing) (EC 1.3.1.9, 2.3.1.86), encoded by ACZ22097.1.

Subsystem: Fatty acid biosynthesis